One subsystem of 2702.503 (emmamglass/bacterialvaginosis_interactions), a genome-scale metabolic model of Gardnerella vaginalis: 6 reactions and 7 genes.
The model file names no subsystems; reactions are grouped by the subsystem or pathway that their identifiers have in BiGG, VMH, KEGG or MetaCyc, so a group may be only a fragment of its pathway.
The model names genes by KEGG entries, such as dho:Dia5BBH33_09520. These are probably homologs, not this organism's own genes.

1. adenosylcobyric acid synthase (glutamine-hydrolysing), EC 6.3.5.10
   Adenosyl cobyrinate diamide + 4 H2O + 4 ATP + 4 L-Glutamine <=> Adenosylcobyric acid + 4 ADP + 4 Phosphate + 4 L-Glutamate + 4 H+  (cytosol)
   Genes: dho:Dia5BBH33_09520

2. S-Adenosyl-L-Methionine:Cobalt-Precorrin-5B (C1)-Methyltransferase, EC 2.1.1.195
   Cobalt-precorrin 5B + S-Adenosyl-L-methionine <=> Cobalt-precorrin 6 + S-Adenosyl-homocysteine + H+  (cytosol)
   Genes: pth:PTH_0951 or fpra:CG447_11805

3. CobT, EC 2.4.2.21
   Dimethylbenzimidazole + Nicotinate ribonucleotide <=> alpha-Ribazole 5'-phosphate + H+ + Niacin  (cytosol)
   Genes: bpl:BURPS1106A_1037

4. Anaerobic Cobalt Chelatase, EC 4.99.1.3
   Co2+ + Sirohydrochlorin <=> Cobalt-precorrin 2 + 2 H+  (cytosol)
   Genes: kal:KALB_1452

5. Protoporphyrinogen Oxidase, EC 1.3.3.4
   3 O2 + ProtoporphyrinogenIX <=> 3 H2O2 + Protoporphyrin  (cytosol)

6. Magnesium-protoporphyrin IX chelatase, EC 6.6.1.1
   Mg + Protoporphyrin + H2O + ATP <=> Mg-protoporphyrin IX + ADP + Phosphate + 3 H+  (cytosol)
   Genes: mka:MK0192 or cij:WG74_05010

Subsystem: Porphyrin and chlorophyll metabolism